iDC1458 (SBGlab/introduccion_a_FLYCOP): Reactions with no subsystem (part 3 of 3)
Organism: an organism or community that the file does not name
421 reactions and 328 genes.

261. Glucose transport via diffusion (extracellular to periplasm) (GLCtex_copy1)
   D_Glucose [extracellular space] => D_Glucose [periplasm]
   Genes: ECW_m4400

262. Glucosyltransferase I (LPS core synthesis) (GLCTR1)
   UDPglucose + Inner core oligosaccharide lipid A (E coli) => H+ + UDP + Glucosyl-inner core oligosaccharide lipid A  (cytosol)
   Genes: ECW_m3907

263. Glucosyltransferase II (LPS core synthesis) (GLCTR2)
   UDPglucose + Galactosyl-glucosyl-inner core oligosaccharide lipid A => H+ + UDP + Glucosyl-galactosyl-glucosyl-inner core oligosaccharide lipid A  (cytosol)
   Genes: ECW_m3905

264. Glucosyltransferase III (LPS core synthesis) (GLCTR3)
   UDPglucose + Glucosyl-galactosyl-glucosyl-inner core oligosaccharide lipid A => H+ + UDP + Glucosyl-glucosyl-galactosyl-glucosyl-inner core oligosaccharide lipid A  (cytosol)
   Genes: ECW_m3904

265. Glycine betaine transport via proton antiport (periplasm) (GLYBt3pp)
   H+ [periplasm] + Glycine_betaine [cytosol] => H+ [cytosol] + Glycine_betaine [periplasm]
   Genes: ECW_m2111

266. Sn-Glycerol 2-phosphate transport via ABC system (periplasm) (GLYC2Pabcpp)
   H2O [cytosol] + ATP [cytosol] + Glycerol 2 phosphate [periplasm] => H+ [cytosol] + ADP [cytosol] + Phosphate [cytosol] + Glycerol 2-phosphate [cytosol]
   Genes: ECW_m3709 and ECW_m3712 and ECW_m3710 and ECW_m3711

267. Glycerol-2-phosphate phosphatase (G2PP), EC 3.1.3.19
   H2O + Glycerol 2-phosphate => Phosphate + Glycerol  (cytosol)
   Genes: ECW_m2759

268. GMP synthase (GMPS), EC 6.3.5.2
   ATP + Ammonium + Xanthosine 5' phosphate => 2 H+ + AMP + Diphosphate + GMP  (cytosol)
   Genes: ECW_m2731

269. Phosphogluconate phosphatase (GNP)
   H2O + 6 Phospho D gluconate => Phosphate + D_Gluconate  (cytosol)
   Genes: ECW_m4014 or ECW_m2889

270. Guanosine transport out via proton antiport (periplasm) (GSNt3pp)
   H+ [periplasm] + Guanosine [cytosol] => H+ [cytosol] + Guanosine [periplasm]
   Genes: ECW_m3960

271. Guanylate cyclase (GUACYC), EC 4.6.1.2, 4.6.1.1
   GTP => Diphosphate + 3',5'-Cyclic GMP  (cytosol)

272. 3',5'-cyclic-nucleotide phosphodiesterase (PDE4), EC 3.1.4.17, 3.1.4.35
   H2O + 3',5'-Cyclic GMP => H+ + GMP  (cytosol)
   Genes: ECW_m1617

273. 3-hydroxyacyl-CoA dehydrogenase (3-oxooctadecanoyl-CoA), peroxisomal (HACD8), EC 1.1.1.35
   H+ + Nicotinamide adenine dinucleotide reduced + 3-Oxooctadecanoyl-CoA <=> NAD+ + S 3 Hydroxyoctadecanoyl CoA  (cytosol)
   Genes: ECW_m4146 or ECW_m2529

274. Hydroxyphenylacetyl-CoA thioesterase (HPACOAT)
   H2O + 3,4-dihydroxyphenylacetyl-CoA => H+ + Coenzyme_A + 3 4 Dihydroxyphenylacetic acid  (cytosol)
   Genes: ECW_m1530

275. 3-phosphohydroxypyruvate phosphatase (HPYRP)
   H2O + 3_Phosphohydroxypyruvate => Phosphate + Hydroxypyruvate  (cytosol)
   Genes: ECW_m1983

276. Isochorismate synthase (ICHORS_copy1), EC 5.4.4.2
   chorismate => Isochorismate  (cytosol)
   Genes: ECW_m0648

277. Isochorismate synthase (ICHORS_copy2), EC 5.4.4.2
   chorismate <=> Isochorismate  (cytosol)
   Genes: ECW_m2457

278. L-isoleucine transport out via proton antiport (periplasm) (ILEt3pp)
   H+ [periplasm] + L_Isoleucine [cytosol] => H+ [cytosol] + L_Isoleucine [periplasm]
   Genes: ECW_m4502

279. Myo-Inositol:oxygen oxidoreductase (INOSTO), EC 1.13.99.1
   O2 + myo_Inositol <=> H+ + H2O + D_Glucuronate  (cytosol)
   Genes: ECW_m3748

280. Inosine transport out via proton antiport (perisplasm) (INSt3pp)
   H+ [periplasm] + Inosine [cytosol] => H+ [cytosol] + Inosine [periplasm]
   Genes: ECW_m3960

281. KDO(2)-lipid IV A transport via ABC system (periplasm to extracellular) (K2L4Aabctex)
   H2O [cytosol] + ATP [cytosol] + KDO 2 lipid IV A [periplasm] => H+ [cytosol] + ADP [cytosol] + Phosphate [cytosol] + KDO 2 lipid IV A [extracellular space]
   Genes: ECW_m4622 and ECW_m4621 and ECW_m3471 and ECW_m3473 and ECW_m3472 and ECW_m0054 and ECW_m0695

282. 5-keto-4-deoxyuronate isomerase (KDUI)
   4-Deoxy-L-threo-5-hexosulose uronate => 2,5-Diketo-3-deoxy-D-gluconate  (cytosol)
   Genes: ECW_m3088

283. L-alanyl-D-glutamate transport via diffusion (extracellular to periplasm) (LALADGLUtex)
   L-alanine-D-glutamate [extracellular space] <=> L-alanine-D-glutamate [periplasm]
   Genes: ECW_m2416 or ECW_m1509 or ECW_m0355 or ECW_m1039

284. L-alanyl-D-glutamate transport in via proton symport (periplasm) (LALADGLUtpp)
   H+ [periplasm] + L-alanine-D-glutamate [periplasm] => H+ [cytosol] + L alanine D glutamate [cytosol]
   Genes: ECW_m0763 or ECW_m1802 or ECW_m3755 or ECW_m4491

285. L-alanyl-L-glutamate transport via diffusion (extracellular to periplasm) (LALALGLUtex)
   L-alanine-L-glutamate [extracellular space] <=> L-alanine-L-glutamate [periplasm]
   Genes: ECW_m1509 or ECW_m0355 or ECW_m1039 or ECW_m2416

286. L-alanyl-L-glutamate transport in via proton symport (periplasm) (LALALGLUtpp)
   H+ [periplasm] + L-alanine-L-glutamate [periplasm] => H+ [cytosol] + L alanine L glutamate [cytosol]
   Genes: ECW_m1802 or ECW_m3755 or ECW_m4491 or ECW_m0763

287. L-Lactaldehyde:NADP+ 1-oxidoreductase (LALDO3), EC 1.1.1.283, 1.2.1.49
   H+ + Nicotinamide adenine dinucleotide phosphate reduced + Methylglyoxal => NADP+ + L_Lactaldehyde  (cytosol)

288. L-leucine transport out via proton antiport (periplasm) (LEUt3pp)
   H+ [periplasm] + L_Leucine [cytosol] => H+ [cytosol] + L_Leucine [periplasm]
   Genes: ECW_m1967 or ECW_m4502

289. Lipoyl(octanoyl) transferase (LIPOCT)
   H+ + Octanoyl ACP n C8 0ACP => acyl carrier protein + Octanoate (protein bound)  (cytosol)
   Genes: ECW_m0684

290. Lipoate transport via diffusion (extracellular to periplasm) (LIPOtex)
   Lipoate [extracellular space] <=> Lipoate [periplasm]
   Genes: ECW_m1509 or ECW_m2416 or ECW_m1039 or ECW_m0355

291. Lipoate transport via proton symport (periplasm) (LIPOt2pp)
   H+ [periplasm] + Lipoate [periplasm] => H+ [cytosol] + Lipoate [cytosol]

292. Lipoate-ATP adenylate transferase (LIPATPT), EC 2.7.7.63, 6.3.1.20
   ATP + Lipoate => Diphosphate + Lipoyl-AMP  (cytosol)
   Genes: ECW_m4748

293. Lipoyl-adenylate protein ligase (LIPAMPL)
   Lipoyl-AMP => AMP + Lipoate (protein bound)  (cytosol)
   Genes: ECW_m4748

294. Lysine 2,3-aminomutase (LYSAM), EC 5.4.3.2
   L_Lysine <=> (3S)-3,6-Diaminohexanoate  (cytosol)
   Genes: ECW_m4507

295. Malonyl-CoA methyltransferase (MALCOAMT)
   Malonyl_CoA + S Adenosyl L methionine => S Adenosyl L homocysteine + Malonyl-CoA methyl ester  (cytosol)
   Genes: ECW_m0832

296. 3-Oxo-glutaryl-[ACP] methyl ester synthase (OGMEACPS)
   H+ + Malonyl [acyl carrier protein] + Malonyl-CoA methyl ester => Coenzyme_A + CO2 + 3-Oxo-glutaryl-[acyl-carrier protein] methyl ester  (cytosol)
   Genes: ECW_m1199

297. 3-Oxo-glutaryl-[ACP] methyl ester reductase (OGMEACPR)
   H+ + Nicotinamide adenine dinucleotide phosphate reduced + 3-Oxo-glutaryl-[acyl-carrier protein] methyl ester => NADP+ + 3-Hydroxyglutaryl-[acyl-carrier protein] methyl ester  (cytosol)
   Genes: ECW_m1201

298. 3-Oxo-glutaryl-[ACP] methyl ester dehydratase (OGMEACPD), EC 4.2.1.59
   3-Hydroxyglutaryl-[acyl-carrier protein] methyl ester => H2O + Enoylglutaryl-[acyl-carrier protein] methyl ester  (cytosol)
   Genes: ECW_m0176

299. Enoylglutaryl-[ACP] methyl ester reductase (EGMEACPR), EC 1.3.1.10
   H+ + Nicotinamide adenine dinucleotide phosphate reduced + Enoylglutaryl-[acyl-carrier protein] methyl ester => NADP+ + Glutaryl-[acyl-carrier protein] methyl ester  (cytosol)
   Genes: ECW_m1384

300. 3-Oxo-pimeloyl-[ACP] methyl ester synthase (OPMEACPS)
   H+ + Malonyl [acyl carrier protein] + Glutaryl-[acyl-carrier protein] methyl ester => acyl carrier protein + CO2 + 3-Oxo-pimeloyl-[acyl-carrier protein] methyl ester  (cytosol)
   Genes: ECW_m2512

301. 3-Oxo-pimeloyl-[ACP] methyl ester reductase (OPMEACPR)
   H+ + Nicotinamide adenine dinucleotide phosphate reduced + 3-Oxo-pimeloyl-[acyl-carrier protein] methyl ester => NADP+ + 3-Hydroxypimeloyl-[acyl-carrier protein] methyl ester  (cytosol)
   Genes: ECW_m1201

302. 3-Oxo-pimeloyl-[ACP] methyl ester dehydratase (OPMEACPD), EC 4.2.1.59
   3-Hydroxypimeloyl-[acyl-carrier protein] methyl ester => H2O + Enoylpimeloyl-[acyl-carrier protein] methyl ester  (cytosol)
   Genes: ECW_m0176

303. Enoylpimeloyl-[ACP] methyl ester reductase (EPMEACPR), EC 1.3.1.10
   H+ + Nicotinamide adenine dinucleotide phosphate reduced + Enoylpimeloyl-[acyl-carrier protein] methyl ester => NADP+ + Pimeloyl-[acyl-carrier protein] methyl ester  (cytosol)
   Genes: ECW_m1384

304. Pimeloyl-[ACP] methyl ester esterase (PMEACPE), EC 3.1.1.85
   H2O + Pimeloyl-[acyl-carrier protein] methyl ester => Pimeloyl-[acyl-carrier protein] + Methanol  (cytosol)
   Genes: ECW_m3670

305. Methanol reversible transport via diffusion (periplasm) (MEOHtrpp)
   Methanol [periplasm] <=> Methanol [cytosol]
   Genes: none (spontaneous)

306. Methanol transport via diffusion (extracellular to periplasm) (MEOHtex)
   Methanol [extracellular space] <=> Methanol [periplasm]
   Genes: ECW_m1039 or ECW_m1509 or ECW_m2416 or ECW_m0355

307. Methylphosphonic acid transport via diffusion (extracellular to periplasm) (MEPNtex)
   Methylphosphonic acid [extracellular space] <=> Methylphosphonic acid [periplasm]
   Genes: ECW_m1039 or ECW_m0355 or ECW_m2416 or ECW_m1509

308. 1-O-methyl-Beta-D-glucuronate via diffusion (extracellular) (METGLCURtex)
   1-O-methyl-Beta-D-glucuronate [extracellular space] <=> 1-O-methyl-Beta-D-glucuronate [periplasm]
   Genes: ECW_m1509 or ECW_m0355 or ECW_m2416 or ECW_m1039

309. 1-O-methyl-Beta-D-glucuronate transport via proton symport (periplasm) (METGLCURt2pp)
   H+ [periplasm] + 1-O-methyl-Beta-D-glucuronate [periplasm] => H+ [cytosol] + 1-O-methyl-Beta-D-glucuronate [cytosol]
   Genes: ECW_m1782

310. 1-O-Methyl-Beta-D-glucuronidase (METGLCUR)
   H2O + 1-O-methyl-Beta-D-glucuronate => D_Glucuronate + Methanol  (cytosol)
   Genes: ECW_m1783

311. 2-methylisocitrate dehydratase (MICITDr), EC 4.2.1.99
   H2O + cis 2 Methylaconitate <=> methylisocitrate  (cytosol)
   Genes: ECW_m0115

312. Methylmalonyl-CoA mutase (MMM)
   Succinyl_CoA => S Methylmalonyl CoA  (cytosol)
   Genes: ECW_m3172

313. Manganese transport in via permease (no H+) (MN2tipp)
   Mn2+ [cytosol] => Mn2+ [periplasm]
   Genes: ECW_m1992

314. NADH hydratase (NADHHR)
   H2O + Nicotinamide adenine dinucleotide reduced => (R)-NADHX  (cytosol)
   Genes: ECW_m1948

315. NADHX epimerase (NADHXE)
   Adenosine 5'-(3-{5-[(2S)-5-carbamoyl-2-hydroxy-3,4-dihydropyridin-1-yl]-5-deoxy-?-D-ribofuranosyl} dihydrogen diphosphate) <=> (R)-NADHX  (cytosol)
   Genes: ECW_m4529

316. NADH hydratase (NADHHS)
   H2O + Nicotinamide adenine dinucleotide reduced => Adenosine 5'-(3-{5-[(2S)-5-carbamoyl-2-hydroxy-3,4-dihydropyridin-1-yl]-5-deoxy-?-D-ribofuranosyl} dihydrogen diphosphate)  (cytosol)
   Genes: ECW_m1948

317. NADHX dehydratase (NADHXD)
   ADP + Adenosine 5'-(3-{5-[(2S)-5-carbamoyl-2-hydroxy-3,4-dihydropyridin-1-yl]-5-deoxy-?-D-ribofuranosyl} dihydrogen diphosphate) => H+ + Phosphate + AMP + Nicotinamide adenine dinucleotide reduced  (cytosol)
   Genes: ECW_m4529

318. NADPH hydratase (NADPHHR)
   Nicotinamide adenine dinucleotide phosphate reduced + H2O => (R)-NADPHX  (cytosol)
   Genes: ECW_m1948

319. NADPHX epimerase (NADPHXE)
   (R)-NADPHX <=> (S)-NADPHX  (cytosol)
   Genes: ECW_m4529

320. NADPHX dehydratase (NADPHXD)
   ADP + (S)-NADPHX => H+ + Nicotinamide adenine dinucleotide phosphate reduced + Phosphate + AMP  (cytosol)
   Genes: ECW_m4529

321. NADPH hydratase (NADPHHS)
   Nicotinamide adenine dinucleotide phosphate reduced + H2O => (S)-NADPHX  (cytosol)
   Genes: ECW_m1948

322. Nucleoside diphosphatase  GDP (NDP3), EC 3.6.1.42, 3.6.1.5, 3.6.1.6
   H2O + GDP => H+ + Phosphate + GMP  (cytosol)
   Genes: ECW_m1242 or ECW_m3893

323. Nucleoside diphosphatase  UDP (NDP7), EC 3.1.3.2, 3.6.1.5, 3.6.1.6
   H2O + UDP => H+ + Phosphate + UMP  (cytosol)
   Genes: ECW_m3893

324. Undecaprenyl-phosphate glucose phosphotransferase (UDPGPT)
   Undecaprenyl_phosphate + UDPglucose <=> UMP + Undecaprenol-diphosphate-glucose  (cytosol)
   Genes: ECW_m2204

325. Glucosyltransferase II (LPS O16 antigen biosynthesis) (O16GLCT2)
   UDPglucose + Galactofuranosyl-glucosyl-O-acetyl-rhamanosyl-N-acetylglucosamyl-undecaprenyl diphosphate => H+ + UDP + O16 antigen undecaprenyl diphosphate  (cytosol)

326. O16 antigen (flippase, cytoplasm to periplasm) (O16AUNDtpp)
   O16 antigen undecaprenyl diphosphate [cytosol] => O16 antigen undecaprenyl diphosphate [periplasm]
   Genes: ECW_m2198

327. O16 antigen polymerase (periplasm) (O16AP1pp)
   2 O16 antigen undecaprenyl diphosphate => H+ + Undecaprenyl_diphosphate + (O16 antigen)x2 undecaprenyl diphosphate  (periplasm)
   Genes: ECW_m2187 and b2035

328. O16 antigen polymerase (periplasm) (O16AP2pp)
   O16 antigen undecaprenyl diphosphate + (O16 antigen)x2 undecaprenyl diphosphate => H+ + Undecaprenyl_diphosphate + (O16 antigen)x3 undecaprenyl diphosphate  (periplasm)
   Genes: ECW_m2187 and b2035

329. O16 antigen polymerase (periplasm) (O16AP3pp)
   O16 antigen undecaprenyl diphosphate + (O16 antigen)x3 undecaprenyl diphosphate => H+ + Undecaprenyl_diphosphate + (O16 antigen)x4 undecaprenyl diphosphate  (periplasm)
   Genes: ECW_m2187 and b2035

330. Octanoate non-lipoylated apo domain ligase (OCTNLL)
   H+ + ATP + octanoate n C8 0 => AMP + Diphosphate + Octanoate (protein bound)  (cytosol)
   Genes: ECW_m4748

331. 2-Octaprenyl-3-methyl-6-methoxy-1,4-benzoquinol hydroxylase (NADPHl) (OMMBLHXy)
   H+ + Nicotinamide adenine dinucleotide phosphate reduced + O2 + 2 Octaprenyl 3 methyl 6 methoxy 1 4 benzoquinol => NADP+ + H2O + 2 Octaprenyl 3 methyl 5 hydroxy 6 methoxy 1 4 benzoquinol  (cytosol)
   Genes: ECW_m0717

332. 2-octaprenyl-6-methoxyphenol hydroxylase (NADPH) (OMPHHXy)
   H+ + Nicotinamide adenine dinucleotide phosphate reduced + O2 + 2 Octaprenyl 6 methoxyphenol => NADP+ + H2O + 2 Octaprenyl 6 methoxy 1 4 benzoquinol  (cytosol)
   Genes: ECW_m3160

333. 2-Octaprenylphenol hydroxylase (NADPH) (OPHHXy)
   H+ + Nicotinamide adenine dinucleotide phosphate reduced + O2 + 2_Octaprenylphenol => NADP+ + H2O + 2 Octaprenyl 6 hydroxyphenol  (cytosol)
   Genes: ECW_m3159

334. Ring 1,2-phenylacetyl-CoA epoxidase (NADPH) (PACCOAE)
   H+ + Nicotinamide adenine dinucleotide phosphate reduced + Phenylacetyl_CoA + O2 => NADP+ + H2O + Ring 1,2-epoxyphenylacetyl-CoA  (cytosol)
   Genes: ECW_m1525 and ECW_m1522 and ECW_m1526 and ECW_m1523 and ECW_m1524

335. Ring 1,2-epoxyphenylacetyl-CoA isomerase (oxepin-CoA forming) (REPHACCOAI)
   Ring 1,2-epoxyphenylacetyl-CoA <=> 2-oxepin-2(3H)-ylideneacetyl-CoA  (cytosol)
   Genes: ECW_m1528

336. Oxepin-CoA hydrolase/ 3-oxo-5,6-dehydrosuberyl-CoA semialdehyde dehydrogenase (NADP+) (OXCOAHDH)
   NADP+ + 2 H2O + 2-oxepin-2(3H)-ylideneacetyl-CoA => 2 H+ + Nicotinamide adenine dinucleotide phosphate reduced + 3-oxo-5,6-dehydrosuberyl-CoA  (cytosol)
   Genes: ECW_m1521

337. Phenylacetyl-CoA thioesterase (PACOAT)
   H2O + Phenylacetyl_CoA => H+ + Coenzyme_A + Phenylacetic_acid  (cytosol)
   Genes: ECW_m1530

338. Propanoyl-CoA:NADP+ 2-oxidoreductase (PCNO), EC 1.3.1.-, 1.3.1.84
   NADP+ + Propanoyl_CoA <=> H+ + Nicotinamide adenine dinucleotide phosphate reduced + Propenoyl-CoA  (cytosol)
   Genes: ECW_m3519

339. Phosphofructokinase (s7p) (PFK_3), EC 2.7.1, 2.7.1.11
   ATP + Sedoheptulose 7 phosphate => H+ + ADP + Sedoheptulose 1,7-bisphosphate  (cytosol)
   Genes: ECW_m4268

340. Phenylhydantoinase (PHDA)
   H2O + Phenylhydantoin => Phenylureidoacetic acid  (cytosol)
   Genes: ECW_m3126

341. L-phenylalanine transport out (periplasm) (PHEtipp)
   L_Phenylalanine [cytosol] => L_Phenylalanine [periplasm]
   Genes: ECW_m1600

342. Phosphate export via facillated diffusion (periplasm) (PItpp)
   Phosphate [cytosol] => Phosphate [periplasm]
   Genes: ECW_m4379

343. Purine Nucleoside Phorphoramidase (PNSPA)
   H2O + GMP-N-?-(N-?-acetyl lysine methyl ester) 5'-phosphoramidate => GMP + N-?-acetyl lysine methyl ester  (cytosol)
   Genes: ECW_m1211

344. Propane-1,2-diol:NADP+ 1-oxidoreductase (PPDOy), EC 1.1.1
   H+ + Nicotinamide adenine dinucleotide phosphate reduced + D_Lactaldehyde => R Propane 1 2 diol + NADP+  (cytosol)
   Genes: ECW_m0404

345. Polyphosphate kinase (PPK)
   ATP + Phosphate => ADP + Diphosphate  (cytosol)
   Genes: ECW_m2724

346. Polyphosphate kinase (PPK2)
   ATP + Diphosphate => ADP + Inorganic_triphosphate  (cytosol)
   Genes: ECW_m2724

347. Proline dehydrogenase (q8) (PROD3)
   L_Proline + Ubiquinone_8 => H+ + Ubiquinol_8 + 1 Pyrroline 5 carboxylate  (cytosol)
   Genes: ECW_m1124

348. Pseudouridine transport via diffusion (extracellular to periplasm) (PSURItex)
   Pseudouridine [extracellular space] <=> Pseudouridine [periplasm]
   Genes: ECW_m1039 or ECW_m1509 or ECW_m2416 or ECW_m0355

349. Pseudouridine transport via permease (PSURItpp)
   Pseudouridine [periplasm] => Pseudouridine [cytosol]
   Genes: ECW_m2365

350. Pseudouridine kinase (PSURIK)
   ATP + Pseudouridine => H+ + ADP + Pseudouridine 5 phosphate C9H11N2O9P  (cytosol)
   Genes: ECW_m2367

351. Poly-?-1,6-N-acetyl-D-glucosamine synthase (PUACGAMS)
   UDP + Poly-?-1,6-N-acetyl-D-glucosamine <=> UDP N acetyl D glucosamine  (cytosol)
   Genes: ECW_m1131 and ECW_m1132

352. Transport of poly-?-1,6-N-acetyl-D-glucosamine (poly-?-1,6-N-acetyl-D-glucosamine synthase) (PUACGAMtr)
   Poly-?-1,6-N-acetyl-D-glucosamine [cytosol] => Poly-?-1,6-N-acetyl-D-glucosamine [periplasm]
   Genes: ECW_m1131 and ECW_m1132

353. Pyridoxamine transport via diffusion (extracellular) (PYDAMtex)
   Pyridoxamine [extracellular space] <=> Pyridoxamine [periplasm]
   Genes: ECW_m2416 or ECW_m1039 or ECW_m1509 or ECW_m0355

354. Pyridoxamine import (PYDAMtpp)
   Pyridoxamine [periplasm] => Pyridoxamine [cytosol]

355. Pyridoxine transport via diffusion (extracellular) (PYDXNtex)
   Pyridoxine [extracellular space] <=> Pyridoxine [periplasm]
   Genes: ECW_m2416 or ECW_m1039 or ECW_m1509 or ECW_m0355

356. Pyridoxine import (PYDXNtpp)
   Pyridoxine [periplasm] => Pyridoxine [cytosol]

357. Pyridoxal transport via diffusion (extracellular) (PYDXtex)
   Pyridoxal [extracellular space] <=> Pyridoxal [periplasm]
   Genes: ECW_m2416 or ECW_m1039 or ECW_m1509 or ECW_m0355

358. Pyridoxal import (PYDXtpp)
   Pyridoxal [periplasm] => Pyridoxal [cytosol]

359. Pyruvate kinase(2) (PYK2), EC 2.7.1.40
   H+ + Phosphoenolpyruvate + UDP => Pyruvate + UTP  (cytosol)
   Genes: ECW_m2029

360. Pyruvate kinase(3) (PYK3), EC 2.7.1.40
   H+ + Phosphoenolpyruvate + GDP => Pyruvate + GTP  (cytosol)
   Genes: ECW_m2029

361. Pyruvate kinase(4) (PYK4), EC 2.7.1.40
   H+ + Phosphoenolpyruvate + CDP => Pyruvate + CTP  (cytosol)
   Genes: ECW_m2029

362. RE2954 (PYK6)
   H+ + Phosphoenolpyruvate + dTDP => Pyruvate + dTTP  (cytosol)
   Genes: ECW_m2029

363. Quinate transport via diffusion (extracellular to periplasm) (QUIN2tex)
   Quinate [extracellular space] <=> Quinate [periplasm]
   Genes: ECW_m2416 or ECW_m1509 or ECW_m0355 or ECW_m1039

364. Quinate transport (periplasm) (QUIN2tpp)
   Quinate [periplasm] <=> Quinate [cytosol]

365. Quinate dehydrogenase (QUINDH), EC 1.1.1.24, 1.1.1.282
   NAD+ + Quinate => 2 H+ + Nicotinamide adenine dinucleotide reduced + 3_Dehydroquinate  (cytosol)
   Genes: ECW_m1861

366. Quinate dehydrogenase (NADP) (QUINDHyi)
   NADP+ + Quinate => 2 H+ + Nicotinamide adenine dinucleotide phosphate reduced + 3_Dehydroquinate  (cytosol)
   Genes: ECW_m1861

367. Ribulose-5-Phosphate Phosphatase (RU5PP)
   H2O + D Ribulose 5 phosphate => Phosphate + D-Ribulose  (cytosol)
   Genes: ECW_m2482

368. Selenate transport via diffusion (extracellular to periplasm) (SELtex)
   Selenate [extracellular space] <=> Selenate [periplasm]
   Genes: ECW_m1509 or ECW_m1039 or ECW_m2416 or ECW_m0355

369. Selenatenate transport via ABC system (periplasm) (SELabcpp)
   H2O [cytosol] + ATP [cytosol] + Selenate [periplasm] => H+ [cytosol] + ADP [cytosol] + Phosphate [cytosol] + Selenate [cytosol]
   Genes: (ECW_m2651 and ECW_m2650 and ECW_m2653 and ECW_m2652) or (ECW_m2651 and ECW_m2650 and ECW_m4269 and ECW_m2652)

370. Selenate reductase (SELR)
   Menaquinol_8 + Selenate => H2O + Menaquinone_8 + Selenite  (cytosol)
   Genes: ECW_m1754 and ECW_m1755 and ECW_m1753 and ECW_m1752

371. Selenate glutathione reductase (SELGTHR)
   2 H+ + 4 Reduced_glutathione + Selenite => 3 H2O + Oxidized_glutathione + Selenodiglutathione  (cytosol)

372. Selenate glutathione reductase II (SELGTHR2)
   H+ + Nicotinamide adenine dinucleotide phosphate reduced + Selenodiglutathione => NADP+ + Reduced_glutathione + Glutathiolselenolate  (cytosol)

373. Selenate glutathione reductase III (SELGTHR3)
   Nicotinamide adenine dinucleotide phosphate reduced + Glutathiolselenolate => NADP+ + Reduced_glutathione + Selenide  (cytosol)

374. 2-hydroxyethyldisulfide reductase (2HESR)
   2 Reduced_glutathione + 2-hydroxyethyldisulfide => 2 Mercaptoethanol + Oxidized_glutathione  (cytosol)
   Genes: ECW_m3263 or ECW_m2491

375. L-serine export via facilitated transport (SERtpp)
   L_Serine [cytosol] => L_Serine [periplasm]
   Genes: ECW_m1668

376. S-2-hydroxyglutarate oxidase (SHGO)
   O2 + (S)-2-Hydroxyglutarate => Hydrogen_peroxide + 2_Oxoglutarate  (cytosol)
   Genes: ECW_m2857

377. Selenite transport via diffusion (extracellular to periplasm) (SLNTtex)
   Selenite [extracellular space] <=> Selenite [periplasm]
   Genes: ECW_m1509 or ECW_m1039 or ECW_m2416 or ECW_m0355

378. Selenite ABC transporter (periplasm) (SLNTabcpp)
   H2O [cytosol] + ATP [cytosol] + Selenite [periplasm] => H+ [cytosol] + ADP [cytosol] + Phosphate [cytosol] + Selenite [cytosol]
   Genes: (ECW_m2651 and ECW_m2650 and ECW_m2653 and ECW_m2652) or (ECW_m2651 and ECW_m2650 and ECW_m4269 and ECW_m2652)

379. Sulfate transport in via proton symport (periplasm to cytoplasm) (SO4t2pp)
   H+ [periplasm] + Sulfate [periplasm] => H+ [cytosol] + Sulfate [cytosol]
   Genes: ECW_m2642

380. Spermidine transport out via proton antiport (periplasm) (SPMDt3pp)
   H+ [periplasm] + Spermidine [cytosol] => H+ [cytosol] + Spermidine [periplasm]
   Genes: ECW_m1765 and ECW_m1764

381. Sulfoquinovosidase (SQGH)
   H2O + 1-(?-D-sulfoquinovosyl)glycerol => Glycerol + Sulphoquinovose  (cytosol)
   Genes: ECW_m4182

382. Sulfoquinovose isomerase (SQVOSI)
   Sulphoquinovose => 6-deoxy-6-sulphofructose  (cytosol)
   Genes: ECW_m4184

383. 6-deoxy-6-sulfofructose kinase (6D6SFK)
   ATP + 6-deoxy-6-sulphofructose => H+ + ADP + 6-deoxy-6-sulphofructose 1-phosphate  (cytosol)
   Genes: ECW_m4187

384. 6-deoxy-6-sulfofructose-1-phosphate aldolase (6D6SPA)
   6-deoxy-6-sulphofructose 1-phosphate => Sulpholactaldehyde + Dihydroxyacetone_phosphate  (cytosol)
   Genes: ECW_m4185

385. 3-sulfolactaldehyde reductase (3SLAR)
   H+ + Nicotinamide adenine dinucleotide reduced + Sulpholactaldehyde => NAD+ + 2,3-Dihydroxypropane-1-sulfonate  (cytosol)
   Genes: ECW_m4186

386. 2,3-dihydroxypropane 1-sulfonate transporter (DHPStr)
   2,3-Dihydroxypropane-1-sulfonate [cytosol] => 2,3-Dihydroxypropane-1-sulfonate [periplasm]
   Genes: ECW_m4181

387. Sulphoquinovose transport via diffusion (SQtex)
   Sulphoquinovose [extracellular space] <=> Sulphoquinovose [periplasm]
   Genes: ECW_m4179

388. Sulfoquinovose transporter (SQtr)
   Sulphoquinovose [periplasm] => Sulphoquinovose [cytosol]
   Genes: ECW_m4180

389. Sulfite reductase (NADPH2) (SULR), EC 1.8.1.2
   5 H+ + 3 Nicotinamide adenine dinucleotide phosphate reduced + Sulfite => 3 NADP+ + 3 H2O + Hydrogen_sulfide  (cytosol)
   Genes: ECW_m2972 and ECW_m2971

390. D-tartrate transport via diffusion (extracellular to periplasm) (TARTRDtex)
   D-tartrate [extracellular space] <=> D-tartrate [periplasm]
   Genes: ECW_m1509 or ECW_m2416 or ECW_m0355 or ECW_m1039

391. D-tartrate transport via proton symport (3 H) (periplasm) (TARTt2_3pp)
   3 H+ [periplasm] + D-tartrate [periplasm] => 3 H+ [cytosol] + D-tartrate [cytosol]
   Genes: ECW_m4483

392. Tellurite methyltransferase (TEO2M)
   S Adenosyl L methionine + Tellurite => S Adenosyl L homocysteine + Methanetelluronate  (cytosol)
   Genes: ECW_m1558

393. ThDP adenylyl transferase (ThDPAT), EC 2.7.7
   H+ + ADP + Thiamine_diphosphate => Phosphate + Adenosine thiamine triphosphate  (cytosol)

394. Thymidine transport in via proton symport (periplasm) (THMDt2pp_copy1)
   H+ [periplasm] + Thymidine [periplasm] => H+ [cytosol] + Thymidine [cytosol]
   Genes: ECW_m3222 or ECW_m2625

395. Threonine aldolase (THRA), EC 4.1.2.48, 4.1.2.5
   L_Threonine => Glycine + Acetaldehyde  (cytosol)
   Genes: ECW_m2777 or ECW_m0979

396. L-allo-Threonine Aldolase (THRA2)
   L Allo threonine => Glycine + Acetaldehyde  (cytosol)
   Genes: ECW_m2777 or ECW_m0979

397. L-tryptophan transport out (periplasm) (TRPtipp)
   L_Tryptophan [cytosol] => L_Tryptophan [periplasm]
   Genes: ECW_m1600

398. Tyrosine lyase (TYRL), EC 4.1.99.19
   Nicotinamide adenine dinucleotide phosphate reduced + S Adenosyl L methionine + L_Tyrosine => H+ + NADP+ + 5'_Deoxyadenosine + L_Methionine + Dehydroglycine + P-Cresol  (cytosol)
   Genes: ECW_m4348

399. Dehydroglycine Hydratase (DHGLYH)
   H+ + H2O + Dehydroglycine => Ammonium + Glyoxylate  (cytosol)
   Genes: none (spontaneous)

400. L-tyrosine transport out (periplasm) (TYRtipp)
   L_Tyrosine [cytosol] => L_Tyrosine [periplasm]
   Genes: ECW_m1600

401. Uric acid transport (URATEtex)
   Urate C5H4N4O3 [extracellular space] <=> Urate C5H4N4O3 [periplasm]
   Genes: ECW_m2416 or ECW_m0355 or ECW_m1039 or ECW_m1509

402. Uric acid transporter (URATEtpp)
   H+ [periplasm] + Urate C5H4N4O3 [periplasm] => H+ [cytosol] + Urate [cytosol]
   Genes: ECW_m3140

403. Uridine transport in via proton symport (periplasm) (URIt2pp_copy1)
   H+ [periplasm] + Uridine [periplasm] => H+ [cytosol] + Uridine [cytosol]
   Genes: ECW_m3222 or ECW_m2625

404. Uridine kinase  ATPUridine (URIK1), EC 2.7.1.213, 2.7.1.48
   ATP + Uridine => H+ + ADP + UMP  (cytosol)
   Genes: ECW_m2225

405. ?-D-xyloside xylohydrolase (XYHDL)
   H2O + Isoprimeverose => D_Glucose + D_Xylose  (cytosol)
   Genes: ECW_m3933

406. Chloramphenicol transport via diffusion (extracellular to periplasm) (CMtex)
   Chloramphenicol [extracellular space] <=> Chloramphenicol [periplasm]
   Genes: ECW_m2416 or ECW_m1039 or ECW_m1509 or ECW_m0355

407. Chloramphenicol transport via TolC system (CMtpp)
   H+ [periplasm] + Chloramphenicol [periplasm] => H+ [cytosol] + Chloramphenicol [extracellular space]
   Genes: (ECW_m0535 and ECW_m3301 and ECW_m2689) or (ECW_m0535 and ECW_m3301 and ECW_m0534)

408. Doxorubicin transport via diffusion (extracellular to periplasm) (DOXRBCNtex)
   Doxorubicin [extracellular space] <=> Doxorubicin [periplasm]
   Genes: ECW_m1039 or ECW_m2416 or ECW_m1509 or ECW_m0355

409. Doxorubicin transport via TolC system (DOXRBCNtpp)
   H+ [periplasm] + Doxorubicin [periplasm] => H+ [cytosol] + Doxorubicin [extracellular space]
   Genes: (ECW_m0535 and ECW_m3301 and ECW_m0534) or (ECW_m0535 and ECW_m3301 and ECW_m2689)

410. Aminomethyltransferase (FOMETRi), EC 2.1.2.10
   H+ + 5-Formyltetrahydrofolate => H2O + 5 10 Methenyltetrahydrofolate  (cytosol)
   Genes: ECW_m3165

411. Tetrahydrofolate aminomethyltransferase (THFAT), EC 2.1.2.10
   H2O + 5 10 Methenyltetrahydrofolate => H+ + 5-Formyltetrahydrofolate  (cytosol)
   Genes: ECW_m2777

412. Fusidic acid transport via diffusion (extracellular to periplasm) (FUSAtex)
   Fusidic acid [extracellular space] <=> Fusidic acid [periplasm]
   Genes: ECW_m2416 or ECW_m1039 or ECW_m1509 or ECW_m0355

413. Fusidic acid transport via TolC system (FUSAtpp)
   H+ [periplasm] + Fusidic acid [periplasm] => H+ [cytosol] + Fusidic acid [extracellular space]
   Genes: (ECW_m0535 and ECW_m3301 and ECW_m0534) or (ECW_m0535 and ECW_m3301 and ECW_m2689)

414. Minocycline transport via diffusion (extracellular to periplasm) (MINCYCtex)
   Minocycline [extracellular space] <=> Minocycline [periplasm]
   Genes: ECW_m1509 or ECW_m0355 or ECW_m1039 or ECW_m2416

415. Minocycline transport via TolC system (MINCYCtpp)
   H+ [periplasm] + Minocycline [periplasm] => H+ [cytosol] + Minocycline [extracellular space]
   Genes: (ECW_m0535 and ECW_m3301 and ECW_m2689) or (ECW_m0535 and ECW_m3301 and ECW_m0534)

416. Novobiocin transport via diffusion (extracellular to periplasm) (NOVBCNtex)
   Novobiocin [extracellular space] <=> Novobiocin [periplasm]
   Genes: none (spontaneous)

417. Novobiocin transport via TolC system (NOVBCNtpp)
   H+ [periplasm] + Novobiocin [periplasm] => H+ [cytosol] + Novobiocin [extracellular space]
   Genes: (ECW_m0535 and ECW_m3301 and ECW_m2689) or (ECW_m0535 and ECW_m3301 and ECW_m0534)

418. Rifampin transport via diffusion (extracellular to periplasm) (RFAMPtex)
   Rifampin [extracellular space] <=> Rifampin [periplasm]
   Genes: none (spontaneous)

419. Rifampin transport via TolC system (RFAMPtpp)
   H+ [periplasm] + Rifampin [periplasm] => H+ [cytosol] + Rifampin [extracellular space]
   Genes: (ECW_m0535 and ECW_m3301 and ECW_m0534) or (ECW_m0535 and ECW_m3301 and ECW_m2689)

420. Tetracycline transport via diffusion (extracellular to periplasm) (TTRCYCtex)
   Tetracycline [extracellular space] <=> Tetracycline [periplasm]
   Genes: ECW_m1039 or ECW_m0355 or ECW_m1509 or ECW_m2416

421. Tetracycline transport via TolC system (TTRCYCtpp)
   H+ [periplasm] + Tetracycline [periplasm] => H+ [cytosol] + Tetracycline [extracellular space]
   Genes: (ECW_m0535 and ECW_m3301 and ECW_m2689) or (ECW_m0535 and ECW_m3301 and ECW_m0534)